One subsystem of Path2Models BMID000000142109, a genome-scale metabolic model of Bordetella pertussis (strain ATCC 9797 / DSM 5571 / NCTC 10739 / 18323): 42 reactions and 45 genes.
The model assigns no subsystems; reactions are grouped by the KEGG pathway of their KEGG reaction, so a group may be only a fragment of its pathway. Arrows are two-way because the pipeline did not curate directions.

1. 2-(Nomega-L-arginino)succinate arginine-lyase (fumarate-forming), EC 4.3.2.1
   L-argininium(1+) + fumarate(2-) <-> (N(omega)-L-arginino)succinate(1-)  (intracellular)
   Genes: BN118_0712 or BN118_2351
   KEGG R01086

2. L-Citrulline:L-aspartate ligase (AMP-forming), EC 6.3.4.5
   H(+) + diphosphate(3-) + AMP + (N(omega)-L-arginino)succinate(1-) <-> L-citrulline zwitterion + ATP + L-aspartate(1-)  (intracellular)
   Genes: BN118_2722
   KEGG R01954

3. N-acetyl-L-citrulline amidohydrolase, EC 3.5.1.16, 3.5.1.-
   H2O + N-acetyl-L-citrullinate <-> L-citrulline zwitterion + acetate  (intracellular)
   Genes: BN118_2671 or BN118_3298
   KEGG R09107

4. N2-Acetyl-L-ornithine amidohydrolase, EC 3.5.1.14, 3.5.1.16
   H2O + N(2)-acetyl-L-ornithine zwitterion <-> L-ornithinium(1+) + acetate  (intracellular)
   Genes: BN118_2671 or BN118_3298 or BN118_0054
   KEGG R00669

5. N2-Acetyl-L-ornithine:L-glutamate N-acetyltransferase, EC 2.3.1.35
   L-ornithinium(1+) + N-acetyl-L-glutamate(2-) <-> N(2)-acetyl-L-ornithine zwitterion + L-glutamate  (intracellular)
   Genes: BN118_0054 or BN118_2671 or BN118_3298
   KEGG R02282

6. N2-Acetyl-L-ornithine:2-oxoglutarate aminotransferase, EC 2.6.1.11
   2-oxoglutarate + N(2)-acetyl-L-ornithine zwitterion <-> 2-acetamido-5-oxopentanoate + L-glutamate  (intracellular)
   Genes: BN118_0423
   KEGG R02283

7. N-acetyl-L-glutamate-5-semialdehyde:NADP+ 5-oxidoreductase (phosphrylating), EC 1.2.1.38
   H(+) + N-acetyl-L-gamma-glutamyl phosphate(3-) + NADPH <-> 2-acetamido-5-oxopentanoate + NADP(+) + phosphate  (intracellular)
   Genes: BN118_2870
   KEGG R03443

8. L-Glutamate:NADP+ oxidoreductase (deaminating), EC 1.4.1.13, 1.4.1.2, 1.4.1.3, 1.4.1.4
   H2O + NADP(+) + L-glutamate <-> H(+) + NH4(+) + 2-oxoglutarate + NADPH  (intracellular)
   Genes: BN118_1258 or BN118_0209 or BN118_1889 or BN118_3551 or BN118_3552
   KEGG R00248

9. L-glutamate:NAD+ oxidoreductase (deaminating), EC 1.4.1.2, 1.4.1.3, 1.4.1.4
   H2O + NAD(+) + L-glutamate <-> H(+) + NADH(2-) + NH4(+) + 2-oxoglutarate  (intracellular)
   Genes: BN118_1258 or BN118_0209 or BN118_1889 or BN118_3551 or BN118_3552
   KEGG R00243

10. L-erythro-4-hydroxyglutamate:2-oxoglutarate aminotransferase, EC 2.6.1.1, 2.6.1.23
   2-oxoglutarate + 4-hydroxy-L-glutamate(1-) <-> L-glutamate + D-4-hydroxy-2-oxoglutarate  (intracellular)
   Genes: BN118_1889 or BN118_0175 or BN118_0315
   KEGG R05052

11. D-Aspartate:2-oxoglutarate aminotransferase, EC 2.6.1.21
   4-hydroxy-L-glutamate(1-) + oxaloacetate <-> D-4-hydroxy-2-oxoglutarate + D-aspartate(1-)  (intracellular)
   Genes: BN118_0175 or BN118_0315 or BN118_1889
   KEGG R05053

12. D-4-Hydroxy-2-oxoglutarate glyoxylate-lyase, EC 4.1.1.3, 4.1.2.14, 4.1.3.16
   pyruvate + glyoxylate <-> D-4-hydroxy-2-oxoglutarate  (intracellular)
   Genes: BN118_1464
   KEGG R00471

13. L-Glutamate:ammonia ligase (ADP-forming), EC 6.3.1.2
   H(+) + L-glutamine zwitterion + ADP + phosphate <-> NH4(+) + ATP + L-glutamate  (intracellular)
   Genes: BN118_1824
   KEGG R00253

14. (S)-1-pyrroline-5-carboxylate:NAD+ oxidoreductase, EC 1.5.1.-, 1.5.1.12
   2 H2O + (S)-1-pyrroline-5-carboxylate + NAD(+) <-> H(+) + NADH(2-) + L-glutamate  (intracellular)
   Genes: BN118_0678 or BN118_3444
   KEGG R00707

15. (S)-1-pyrroline-5-carboxylate:NADP+ oxidoreductase, EC 1.5.1.12
   2 H2O + (S)-1-pyrroline-5-carboxylate + NADP(+) <-> H(+) + NADPH + L-glutamate  (intracellular)
   Genes: BN118_0678 or BN118_3444
   KEGG R00708

16. acetyl-CoA:L-glutamate N-acetyltransferase, EC 2.1.4.1, 2.3.1.1
   H(+) + CoA + N-acetyl-L-glutamate(2-) <-> acetyl-CoA(4-) + L-glutamate  (intracellular)
   Genes: BN118_0054 or BN118_2260
   KEGG R00259

17. L-Glutamate 5-semialdehyde:NAD+ oxidoreductase, EC 1.5.1.12
   H2O + L-glutamic 5-semialdehyde zwitterion + NAD(+) <-> 2 H(+) + NADH(2-) + L-glutamate  (intracellular)
   Genes: BN118_0678 or BN118_3444
   KEGG R00245

18. ATP:L-glutamate 5-phosphotransferase, EC 2.7.2.11
   ATP + L-glutamate <-> L-gamma-glutamyl phosphate(2-) + ADP  (intracellular)
   Genes: BN118_3254
   KEGG R00239

19. L-glutamate-5-semialdehyde:NADP+ 5-oxidoreductase (phosphorylating), EC 1.2.1.41
   H(+) + L-gamma-glutamyl phosphate(2-) + NADPH <-> L-glutamic 5-semialdehyde zwitterion + NADP(+) + phosphate  (intracellular)
   Genes: BN118_2220
   KEGG R03313

20. L-Proline:NADP+ 5-oxidoreductase, EC 1.5.1.2
   2 H(+) + (S)-1-pyrroline-5-carboxylate + NADPH <-> L-proline + NADP(+)  (intracellular)
   Genes: BN118_1782 or BN118_0678
   KEGG R01251

21. trans-4-Hydroxy-L-proline:NADP+ 5-oxidoreductase, EC 1.5.1.12, 1.5.1.2
   H(+) + H(+) + NADPH + 1-pyrroline-3-hydroxy-5-carboxylate <-> NADP(+) + trans-4-hydroxy-L-proline zwitterion  (intracellular)
   Genes: BN118_1782
   KEGG R03293

22. trans-4-Hydroxy-L-proline:NAD+ 5-oxidoreductase, EC 1.5.1.12, 1.5.1.2
   H(+) + H(+) + NADH(2-) + 1-pyrroline-3-hydroxy-5-carboxylate <-> NAD(+) + trans-4-hydroxy-L-proline zwitterion  (intracellular)
   Genes: BN118_1782
   KEGG R03291

23. trans-4-Hydroxy-L-proline:(acceptor) oxidoreductase, EC 1.5.-.-, 1.5.1.12, 1.5.99.8
   H(+) + FADH2 + 1-pyrroline-3-hydroxy-5-carboxylate <-> trans-4-hydroxy-L-proline zwitterion + FAD  (intracellular)
   Genes: BN118_1782
   KEGG R03295

24. L-Proline:NAD+ 5-oxidoreductase, EC 1.5.1.2, 1.5.99.8
   H(+) + H(+) + NADH(2-) + (S)-1-pyrroline-5-carboxylate <-> L-proline + NAD(+)  (intracellular)
   Genes: BN118_1782 or BN118_0678
   KEGG R01248

25. L-1-Pyrroline-3-hydroxy-5-carboxylate:NAD+ oxidoreductase, EC 1.5.1.-, 1.5.1.12
   2 H2O + NAD(+) + 1-pyrroline-3-hydroxy-5-carboxylate <-> H(+) + NADH(2-) + 4-hydroxy-L-glutamate(1-)  (intracellular)
   Genes: BN118_0678 or BN118_3444
   KEGG R04444

26. L-1-Pyrroline-3-hydroxy-5-carboxylate:NADP+ oxidoreductase, EC 1.5.1.12
   2 H2O + NADP(+) + 1-pyrroline-3-hydroxy-5-carboxylate <-> H(+) + 4-hydroxy-L-glutamate(1-) + NADPH  (intracellular)
   Genes: BN118_0678 or BN118_3444
   KEGG R04445

27. L-erythro-4-Hydroxyglutamate:NAD+ oxidoreductase, EC 1.5.1.12, 1.5.99.8
   H2O + L-4-hydroxyglutamate semialdehyde + NAD(+) <-> 2 H(+) + NADH(2-) + 4-hydroxy-L-glutamate(1-)  (intracellular)
   Genes: BN118_0678 or BN118_3444
   KEGG R05051

28. 4-aminobutanal:NAD+ 1-oxidoreductase, EC 1.2.1.-, 1.2.1.19, 1.2.1.3
   H2O + 4-ammoniobutanal + NAD(+) <-> 2 H(+) + NADH(2-) + 4-aminobutanoate  (intracellular)
   Genes: BN118_0103 or BN118_0437 or BN118_0557
   KEGG R02549

29. 4-Aminobutyraldehyde:NAD+ oxidoreductase, EC 1.2.1.3
   H2O + 4-ammoniobutanal + NADP(+) <-> 2 H(+) + 4-aminobutanoate + NADPH  (intracellular)
   Genes: BN118_0103 or BN118_0437 or BN118_0557
   KEGG R01986

30. N4-Acetylaminobutanal:NAD+ oxidoreductase, EC 1.2.1.3
   2 H(+) + NADH(2-) + 4-acetamidobutanoate <-> 4-acetamidobutanal + H2O + NAD(+)  (intracellular)
   Genes: BN118_0103 or BN118_0437 or BN118_0557
   KEGG R05050

31. L-proline:(acceptor) oxidoreductase, EC 1.5.99.8
   H(+) + AH2 + (S)-1-pyrroline-5-carboxylate <-> L-proline + an oxidized electron acceptor  (intracellular)
   Genes: BN118_0678 or BN118_1782
   KEGG R01253

32. R00135, EC 3.4.11.5
   H2O + a peptide <-> L-proline + a peptide  (intracellular)
   Genes: BN118_3356
   KEGG R00135

33. L-ornithine ammonia-lyase (cyclizing; L-proline-forming), EC 4.3.1.12
   L-ornithinium(1+) <-> L-proline + NH4(+)  (intracellular)
   Genes: BN118_1153 or BN118_3345
   KEGG R00671

34. Urea amidohydrolase, EC 3.5.1.5
   2 H(+) + urea + H2O <-> CO(2) + 2 NH4(+)  (intracellular)
   Genes: BN118_0595 or BN118_0596 or BN118_0598
   KEGG R00131

35. L-arginine carboxy-lyase (agmatine-forming), EC 4.1.1.19
   H(+) + L-argininium(1+) <-> CO(2) + agmatinium(2+)  (intracellular)
   Genes: BN118_3711
   KEGG R00566

36. Agmatine amidinohydrolase, EC 3.5.3.11
   H2O + agmatinium(2+) <-> urea + putrescine  (intracellular)
   Genes: BN118_1917
   KEGG R01157

37. carboxyspermidine carboxy-lyase (spermidine-forming), EC 4.1.1.-, 4.1.1.96
   H(+) + carboxyspermidine <-> spermidine(3+) + CO(2)  (intracellular)
   Genes: BN118_0074
   KEGG R09081

38. carboxynorspermidine carboxy-lyase (norspermidine-forming), EC 4.1.1.-, 4.1.1.96
   H(+) + carboxynorspermidine <-> CO(2) + bis(3-azaniumylpropyl)azanium  (intracellular)
   Genes: BN118_0074
   KEGG R09082

39. 4-Guanidinobutanamide amidohydrolase, EC 3.5.1.4
   H2O + 4-guanidiniumylbutanamide(1+) <-> 4-guanidinobutanoic acid zwitterion + NH4(+)  (intracellular)
   Genes: BN118_0082 or BN118_0616 or BN118_1405 or BN118_1688 or BN118_2222
   KEGG R03180

40. L-Glutamine amidohydrolase, EC 1.4.1.13, 1.4.7.1, 3.5.1.2, 3.5.1.38, 4.3.3.6, 6.3.5.4, 6.3.5.5
   H2O + L-glutamine zwitterion <-> NH4(+) + L-glutamate  (intracellular)
   Genes: BN118_1824
   KEGG R00256

41. ATP:N-acetyl-L-glutamate 5-phosphotransferase, EC 2.7.2.8
   ATP + N-acetyl-L-glutamate(2-) <-> N-acetyl-L-gamma-glutamyl phosphate(3-) + ADP  (intracellular)
   Genes: BN118_0194
   KEGG R02649

42. N-Methylimidazolidine-2,4-dione amidohydrolase (ATP-hydrolysing), EC 3.5.2.14
   2 H(+) + N-carbamoylsarcosinate + ADP + phosphate <-> N-methylhydantoin + 2 H2O + ATP  (intracellular)
   Genes: BN118_0723 or BN118_0724 or BN118_3261 or BN118_3262
   KEGG R03187

Subsystem: Arginine and proline metabolism